Redox Metabolism in an organism or community that the file does not name
Subsystem of NT5006 (franciscozorrilla/melanie_screen_GEMs), a genome-scale metabolic model of an organism or community that the file does not name. It holds 4 reactions.
The model file names no subsystems; reactions are grouped by the subsystem or pathway that their identifiers have in BiGG, VMH, KEGG or MetaCyc, so a group may be only a fragment of its pathway.

1. Aldehyde dehydrogenase  formaldehyde  NAD, EC 1.2.1.46
   Formaldehyde + H2O + NAD+ => Formate + 2 H+ + NADH  (cytosol)

2. FETRANS
   Iron(II) mycobactin T <=> Fe2+ + Mycobactin T  (cytosol)

3. MYCTR
   NADP+ + 2 Mycothiol (reduced) <=> H+ + NADPH + Mycothiol (oxidized - dimer)  (cytosol)

4. MYCTR2
   Oxidized glutathione + 2 Mycothiol (reduced) <=> 2 Reduced glutathione + Mycothiol (oxidized - dimer)  (cytosol)